Steroid degradation in Gallionella capsiferriformans (strain ES-2)
Subsystem of Path2Models BMID000000141931, a genome-scale metabolic model of Gallionella capsiferriformans (strain ES-2). It holds 6 reactions and 1 gene.
The model assigns no subsystems; reactions are grouped by the KEGG pathway of their KEGG reaction, so a group may be only a fragment of its pathway. Arrows are two-way because the pipeline did not curate directions.

1. 4,5:9,10-diseco-3-hydroxy-5,9,17-trioxoandrosta-1(10),2-diene-4-oate hydrolase ( (2Z,4Z)-2-hydroxyhexa-2,4-dienoate-forming) (MNXR61251_i), EC 3.7.1.17
   H2O + 3-Hydroxy-5,9,17-trioxo-4,5:9,10-disecoandrosta-1(10),2-dien-4-oate <-> H(+) + 2-Hydroxy-cis-hex-2,4-dienoate + 9,17-dioxo-1,2,3,4,10,19-hexanorandrostan-5-oate  (intracellular)

2. 3,4-Dihydroxy-9,10-secoandrosta-1,3,5(10)-triene-9,17-dione:oxygen 4,5-oxidoreductase (decyclizing) (MNXR56775_i), EC 1.13.11.25
   H(+) + 3-Hydroxy-5,9,17-trioxo-4,5:9,10-disecoandrosta-1(10),2-dien-4-oate <-> 3,4-dihydroxy-9,10-secoandrosta-1,3,5(10)-triene-9,17-dione + dioxygen  (intracellular)

3. 3-hydroxy-9,10-secoandrosta-1,3,5(10)-triene-9,17-dione,FMNH2:oxygen oxidoreductase (MNXR61233_i), EC 1.14.14.12
   H(+) + H2O + 3,4-dihydroxy-9,10-secoandrosta-1,3,5(10)-triene-9,17-dione + flavin mononucleotide <-> FMNH2 + dioxygen + 3-hydroxy-9,10-secoandrosta-1,3,5(10)-triene-9,17-dione  (intracellular)

4. R09885 (MNXR19078_i)
   3-hydroxy-9,10-secoandrosta-1,3,5(10)-triene-9,17-dione <-> 9alpha-hydroxyandrosta-1,4-diene-3,17-dione  (intracellular)

5. androsta-1,4-diene-3,17-dione,NADH:oxygen oxidoreductase (9alpha-hydroxylating) (MNXR19062_i), EC 1.14.13.142
   H2O + 9alpha-hydroxyandrosta-1,4-diene-3,17-dione + NAD(+) <-> H(+) + NADH(2-) + androsta-1,4-diene-3,17-dione + dioxygen  (intracellular)
   Genes: MetaCyc_GHXI_870_MONOMER

6. androstenedione:acceptor Delta1-oxidoreductase (MNXR58216_i), EC 1.3.99.4
   androstenedione + an oxidized electron acceptor <-> AH2 + androsta-1,4-diene-3,17-dione  (intracellular)